One subsystem of Path2Models BMID000000141398, a genome-scale metabolic model of Prevotella denticola (strain F0289): 6 reactions and 11 genes.
The model assigns no subsystems; reactions are grouped by the KEGG pathway of their KEGG reaction, so a group may be only a fragment of its pathway. Arrows are two-way because the pipeline did not curate directions.

reaction | equation | compartment | EC | gene rule | PMID
ATP:D-glucose 6-phosphotransferase | H(+) + beta-D-glucose 6-phosphate(2-) + ADP <-> ATP + D-glucopyranose | intracellular | 2.7.1.1, 2.7.1.2 | HMPREF9137_1347 | -
1D-myo-inositol-3-phosphate lyase (isomerizing) | beta-D-glucose 6-phosphate(2-) <-> 1D-myo-inositol 3-phosphate(2-) | intracellular | 5.5.1.4 | HMPREF9137_1224 or MetaCyc_GHQS_1223_MONOMER | -
dTDP-6-deoxy-L-talose:NADP+ 4-oxidoreductase | H(+) + dTDP-4-dehydro-6-deoxy-L-mannose(2-) + NADPH <-> NADP(+) + dTDP-6-deoxy-beta-L-mannose | intracellular | 1.1.1.133, 1.1.1.134 | HMPREF9137_1344 or MetaCyc_GHQS_1343_MONOMER | -
dTDP-4-dehydro-6-deoxy-D-glucose 3,5-epimerase | dTDP-4-dehydro-6-deoxy-L-mannose(2-) <-> dTDP-4-dehydro-6-deoxy-alpha-D-glucose | intracellular | 5.1.3.13 | HMPREF9137_2174 or MetaCyc_GHQS_2172_MONOMER | -
dTDPglucose 4,6-hydro-lyase | H2O + dTDP-4-dehydro-6-deoxy-alpha-D-glucose <-> dTDP-alpha-D-glucose | intracellular | 4.2.1.46 | HMPREF9137_1300 or MetaCyc_GHQS_1299_MONOMER | -
dTTP:alpha-D-glucose-1-phosphate thymidylyltransferase | H(+) + diphosphate(3-) + dTDP-alpha-D-glucose <-> H(+) + dTTP(3-) + alpha-D-glucose 1-phosphate(2-) | intracellular | 2.7.7.24, 2.7.7.33 | HMPREF9137_1100 or MetaCyc_GHQS_1100_MONOMER | -

Subsystem: Streptomycin biosynthesis